Glucosinolate biosynthesis in Corynebacterium ulcerans
Subsystem of 65058.66 (emmamglass/Bacterial_Pathogens_GENRE_Database), a genome-scale metabolic model of Corynebacterium ulcerans. It holds 6 reactions and 1 gene.
The model file names no subsystems; reactions are grouped by the subsystem or pathway that their identifiers have in BiGG, VMH, KEGG or MetaCyc, so a group may be only a fragment of its pathway.
The model names genes by KEGG entries, such as cue:CULC0102_1085. These are probably homologs, not this organism's own genes.

reaction | equation | compartment | EC | gene rule | PMID
2-(2'-methylthio)ethylmalate hydroxymutase | 2-(2'-Methylthio)ethylmalate <-> 3-(2'-Methylthio)ethylmalate | cytosol | 5.4.4.- | cue:CULC0102_1085 | -
2-(3'-methylthio)heptylmalate hydroxymutase | 2-(7'-Methylthio)heptylmalate <-> 3-(7'-Methylthio)heptylmalate | cytosol | 5.4.4.- | cue:CULC0102_1085 | -
2-(3'-methylthio)butylmalate hydroxymutase | 2-(4'-Methylthio)butylmalate <-> 3-(4'-Methylthio)butylmalate | cytosol | 5.4.4.- | cue:CULC0102_1085 | -
2-(3'-methylthio)pentylmalate hydroxymutase | 2-(5'-Methylthio)pentylmalate <-> 3-(5'-Methylthio)pentylmalate | cytosol | 5.4.4.- | cue:CULC0102_1085 | -
2-(3'-methylthio)hexylmalate hydroxymutase | 2-(6'-Methylthio)hexylmalate <-> 3-(6'-Methylthio)hexylmalate | cytosol | 5.4.4.- | cue:CULC0102_1085 | -
2-(3'-methylthio)propylmalate hydroxymutase | 2-(3'-Methylthio)propylmalate <-> 3-(3'-Methylthio)propylmalate | cytosol | 5.4.4.- | cue:CULC0102_1085 | -